methanol oxidation to formaldehyde IV in an organism or community that the file does not name
Subsystem of filtered-Reactions.tbl (DriesClose/Validation-PaRMMoSaHN), a genome-scale metabolic model of an organism or community that the file does not name. It holds 3 reactions and 1 gene.

- 2 H2O2 → 2 H2O + O2 in the cytosol. hydrogen-peroxide:hydrogen-peroxide oxidoreductase (EC 1.11.1.6, 1.11.1.21), encoded by BCPNCO_04695.
- H2O2 + Methanol → 2 H2O + Formaldehyde in the cytosol. methanol:hydrogen-peroxide oxidoreductase (EC 1.11.1.6, 1.11.1.21), encoded by BCPNCO_04695.
- 4 O2 + 2 3-Hydroxyanthranilate → 2 H+ + 2 H2O2 + 2 O2- + Cinnavalininate in the cytosol. Hydorogen-peroxide:hydrogen-peroxide oxidoreductase (EC 1.11.1.6, 1.11.1.21), encoded by BCPNCO_04695.